AGORA2 Escherichia coli DEC5C: Unassigned
Organism: Escherichia coli DEC5C
5 reactions and 9 genes.

1. Propanoate:CoA ligase (AMP-forming) irreversible (r0318i)
   ATP + H+ + Propionate → Propinol adenylate + Diphosphate  (cytosol)
   Genes: BC01_RS25300 or WP_000078195.1

2. Propinol Adenylate:Coa Ligase (AMP-Forming) Ec:6.2.1.17 Ec:6.2.1.1 (r0220)
   Propinol adenylate + CoA ⇌ AMP + H+ + Propanoyl-CoA  (cytosol)
   Genes: WP_000078195.1 or BC01_RS25300

3. ATP:(R)-Glycerate 3-Phosphotransferase Ec:2.7.1.31 (r0339)
   ATP + D-glycerate → 3-Phospho-D-glycerate + ADP + H+  (cytosol)
   Genes: (BC01_RS16665 or WP_001301934.1 or WP_000706350.1) or (WP_001359791.1 or BC01_RS10675 or BC01_RS15310)

4. Isocitrate:NADP+ Oxidoreductase (Decarboxylating) Ec:1.1.1.42 (r0422)
   Isocitrate + NADP+ ⇌ oxalatosuccinate(3-) + H+ + NADPH  (cytosol)
   Genes: BC01_RS08075

5. Oxalosuccinate:NADP+ Oxidoreductase (Decarboxylating) Ec:1.1.1.42 (r0082)
   oxalatosuccinate(3-) + H+ → 2-Oxoglutarate + CO2  (cytosol)
   Genes: BC01_RS08075